One subsystem of Bacteroides caccae ATCC 43185 (cgj-tang/MAMBO_MCMC_run), a genome-scale metabolic model of Bacteroides caccae ATCC 43185: 45 reactions and 33 genes.
The model file names no subsystems; reactions are grouped by the subsystem or pathway that their identifiers have in BiGG, VMH, KEGG or MetaCyc, so a group may be only a fragment of its pathway.

1. Adenosylcobalamin transport via ABC system
   Adenosylcobalamin [extracellular] + ATP [cytosol] + H2O [cytosol] → Adenosylcobalamin [cytosol] + ADP [cytosol] + H+ [cytosol] + phosphate [cytosol]
   Genes: 0000000.0.peg.2927

2. L-arabinose transport via ABC system, EC 3.6.3.17
   L-arabinose [extracellular] + ATP [cytosol] + H2O [cytosol] → ADP [cytosol] + L-arabinose [cytosol] + H+ [cytosol] + phosphate [cytosol]

3. arsenobetaine transport in via ABC system
   Arsenobetaine [extracellular] + ATP [cytosol] + H2O [cytosol] → ADP [cytosol] + Arsenobetaine [cytosol] + H+ [cytosol] + phosphate [cytosol]
   Genes: 0000000.0.peg.2565 and 0000000.0.peg.2566 and 0000000.0.peg.2567

4. L-asparagine reversible transport via proton symport
   L-asparagine [extracellular] + H+ [extracellular] ⇌ L-asparagine [cytosol] + H+ [cytosol]

5. Cob(II)alamin transport via ABC system
   ATP [cytosol] + Cob(II)alamin [extracellular] + H2O [cytosol] → ADP [cytosol] + Cob(II)alamin [cytosol] + H+ [cytosol] + phosphate [cytosol]
   Genes: 0000000.0.peg.2927

6. cadmium transport out via ABC system, EC 3.6.3.3, 3.6.3.46
   ATP [cytosol] + Cadmium [cytosol] + H2O [cytosol] → ADP [cytosol] + Cadmium [extracellular] + H+ [cytosol] + phosphate [cytosol]
   Genes: 0000000.0.peg.307 or 0000000.0.peg.913

7. cobalt transport in/out via permease (no H+)
   Co2+ [cytosol] ⇌ Co2+ [extracellular]
   Genes: 0000000.0.peg.1971

8. chromate transport out via proton antiport
   chromate [cytosol] + H+ [extracellular] ⇌ chromate [extracellular] + H+ [cytosol]
   Genes: (0000000.0.peg.107 and 0000000.0.peg.108) or (0000000.0.peg.2579 and 0000000.0.peg.2580)

9. Crotono-betaine ABC transport
   ATP [cytosol] + crotonobetaine [extracellular] + H2O [cytosol] → ADP [cytosol] + crotonobetaine [cytosol] + H+ [cytosol] + phosphate [cytosol]
   Genes: 0000000.0.peg.2565 and 0000000.0.peg.2566 and 0000000.0.peg.2567

10. iron (II) transport via ABC system
   ATP [cytosol] + Fe2+ [extracellular] + H2O [cytosol] → ADP [cytosol] + Fe2+ [cytosol] + H+ [cytosol] + phosphate [cytosol]
   Genes: 0000000.0.peg.2692

11. iron (III) transport via ABC system, EC 3.6.3.30
   ATP [cytosol] + Fe3+ [extracellular] + H2O [cytosol] → ADP [cytosol] + Fe3+ [cytosol] + H+ [cytosol] + phosphate [cytosol]

12. Galactitol transport via PEP:Pyr PTS
   galactitol [extracellular] + Phosphoenolpyruvate [cytosol] → Galactitol 1-phosphate [cytosol] + pyruvate [cytosol]
   Genes: 0000000.0.peg.1629

13. galacturonate transport in via proton symport
   D-Galacturonate [cytosol] + H+ [cytosol] ⇌ D-Galacturonate [extracellular] + H+ [extracellular]
   Genes: 0000000.0.peg.1627

14. D-galactose transport via ABC system, EC 3.6.3.17
   ATP [cytosol] + D-Galactose [extracellular] + H2O [cytosol] → ADP [cytosol] + D-Galactose [cytosol] + H+ [cytosol] + phosphate [cytosol]

15. gbbtn[c] ABC transport
   ATP [cytosol] + gamma-butyrobetaine [extracellular] + H2O [cytosol] → ADP [cytosol] + gamma-butyrobetaine [cytosol] + H+ [cytosol] + phosphate [cytosol]
   Genes: 0000000.0.peg.2565 and 0000000.0.peg.2566 and 0000000.0.peg.2567

16. glucuronate transport in via proton symport
   D-glucuronate [extracellular] + H+ [extracellular] ⇌ D-glucuronate [cytosol] + H+ [cytosol]
   Genes: 0000000.0.peg.1627

17. D-glucose transport via ABC system, EC 3.6.3.17
   ATP [cytosol] + D-glucose [extracellular] + H2O [cytosol] → ADP [cytosol] + D-glucose [cytosol] + H+ [cytosol] + phosphate [cytosol]

18. Glycine betaine transport via ABC system
   ATP [cytosol] + glycine betaine [extracellular] + H2O [cytosol] → ADP [cytosol] + glycine betaine [cytosol] + H+ [cytosol] + phosphate [cytosol]
   Genes: 0000000.0.peg.2565 and 0000000.0.peg.2566 and 0000000.0.peg.2567

19. hydrogen transport
   Hydrogen [cytosol] ⇌ Hydrogen [extracellular]

20. Heme transport via ABC system, EC 3.6.3.41
   ATP [cytosol] + H2O [cytosol] + Protoheme [extracellular] → ADP [cytosol] + H+ [cytosol] + Protoheme [cytosol] + phosphate [cytosol]

21. inosine transport in via proton symport, reversible
   H+ [extracellular] + Inosine [extracellular] ⇌ H+ [cytosol] + Inosine [cytosol]
   Genes: 0000000.0.peg.1806

22. lactose transport via ABC system (import)
   ATP [cytosol] + H2O [cytosol] + Lactose [extracellular] → ADP [cytosol] + H+ [cytosol] + Lactose [cytosol] + phosphate [cytosol]

23. L-leucine reversible transport via proton symport
   H+ [extracellular] + L-leucine [extracellular] ⇌ H+ [cytosol] + L-leucine [cytosol]

24. L-lysine transport out via proton antiport reversible
   H+ [extracellular] + L-lysinium(1+) [cytosol] ⇌ H+ [cytosol] + L-lysinium(1+) [extracellular]
   Genes: 0000000.0.peg.2584

25. maltose transport via ABC system, EC 3.6.3.19
   ATP [cytosol] + H2O [cytosol] + Maltose [extracellular] → ADP [cytosol] + H+ [cytosol] + Maltose [cytosol] + phosphate [cytosol]

26. mannotriose transport via ABC transporter
   ATP [cytosol] + H2O [cytosol] + mannotriose (beta-1,4) [extracellular] → ADP [cytosol] + H+ [cytosol] + mannotriose (beta-1,4) [cytosol] + phosphate [cytosol]

27. mannose transport via ABC transporter
   ATP [cytosol] + H2O [cytosol] + D-Mannose [extracellular] → ADP [cytosol] + H+ [cytosol] + D-Mannose [cytosol] + phosphate [cytosol]

28. melibiose transport via ABC system (import)
   ATP [cytosol] + H2O [cytosol] + Melibiose [extracellular] → ADP [cytosol] + H+ [cytosol] + Melibiose [cytosol] + phosphate [cytosol]

29. manganese transport in via proton symport
   H+ [extracellular] + Mn2+ [extracellular] → H+ [cytosol] + Mn2+ [cytosol]
   Genes: 0000000.0.peg.820

30. phosphate transport via ABC system, EC 3.6.3.27
   ATP [cytosol] + H2O [cytosol] + phosphate [extracellular] → ADP [cytosol] + H+ [cytosol] + 2 phosphate [cytosol]
   Genes: 0000000.0.peg.2419 and 0000000.0.peg.2420 and 0000000.0.peg.2421 and 0000000.0.peg.2422

31. Putrescine-ABC transport, EC 3.6.3.31
   ATP [cytosol] + H2O [cytosol] + Putrescine [extracellular] → ADP [cytosol] + H+ [cytosol] + phosphate [cytosol] + Putrescine [cytosol]
   Genes: 0000000.0.peg.345 and 0000000.0.peg.346 and 0000000.0.peg.347 and 0000000.0.peg.348

32. D-ribose transport via ABC system, EC 3.6.3.17
   ATP [cytosol] + H2O [cytosol] + D-ribose [extracellular] → ADP [cytosol] + H+ [cytosol] + phosphate [cytosol] + D-ribose [cytosol]

33. salicin transport via PEP:Pyr PTS
   Phosphoenolpyruvate [cytosol] + Salicin [extracellular] → pyruvate [cytosol] + Salicin 6-phosphate [cytosol]

34. L-serine reversible transport via proton symport
   H+ [extracellular] + L-serine [extracellular] ⇌ H+ [cytosol] + L-serine [cytosol]

35. sulfate transport in via proton symport
   H+ [extracellular] + sulfate [extracellular] ⇌ H+ [cytosol] + sulfate [cytosol]
   Genes: 0000000.0.peg.1289 or 0000000.0.peg.2182

36. spermidine transport via ABC system, EC 3.6.3.31
   ATP [cytosol] + H2O [cytosol] + Spermidine [extracellular] → ADP [cytosol] + H+ [cytosol] + phosphate [cytosol] + Spermidine [cytosol]
   Genes: 0000000.0.peg.345 and 0000000.0.peg.346 and 0000000.0.peg.347 and 0000000.0.peg.348

37. L-threonine reversible transport via proton symport
   H+ [extracellular] + L-threonine [extracellular] ⇌ H+ [cytosol] + L-threonine [cytosol]

38. trehalose  transport via ABC system
   ATP [cytosol] + H2O [cytosol] + Trehalose [extracellular] → ADP [cytosol] + H+ [cytosol] + phosphate [cytosol] + Trehalose [cytosol]

39. uracil transport in via proton symport
   H+ [extracellular] + uracil [extracellular] → H+ [cytosol] + uracil [cytosol]
   Genes: 0000000.0.peg.766

40. xanthine transport in via proton symport
   H+ [extracellular] + Xanthine [extracellular] → H+ [cytosol] + Xanthine [cytosol]
   Genes: 0000000.0.peg.3416

41. zinc transport via ABC system, EC 3.6.3.5
   ATP [cytosol] + H2O [cytosol] + Zinc [extracellular] → ADP [cytosol] + H+ [cytosol] + phosphate [cytosol] + Zinc [cytosol]
   Genes: 0000000.0.peg.1344 and 0000000.0.peg.1345 and 0000000.0.peg.2817

42. Copper transport via ABC system, EC 3.6.3.4
   ATP [cytosol] + Cu2+ [extracellular] + H2O [cytosol] → ADP [cytosol] + Cu2+ [cytosol] + H+ [cytosol] + phosphate [cytosol]
   Genes: 0000000.0.peg.307 or 0000000.0.peg.913

43. Copper export via ATPase, EC 3.6.3, 3.6.3.4
   ATP [cytosol] + Cu2+ [cytosol] + H2O [cytosol] → ADP [cytosol] + Cu2+ [extracellular] + H+ [cytosol] + phosphate [cytosol]
   Genes: 0000000.0.peg.307 or 0000000.0.peg.913

44. magnesium transport via ABC system, EC 3.6.3.2
   ATP [cytosol] + H2O [cytosol] + magnesium [extracellular] → ADP [cytosol] + H+ [cytosol] + magnesium [cytosol] + phosphate [cytosol]

45. magnesium transport in/out via permease (no H+)
   magnesium [cytosol] ⇌ magnesium [extracellular]
   Genes: 0000000.0.peg.1590 or 0000000.0.peg.1971

Subsystem: Transport